One subsystem of Gut microbiome atlas model msp_0779, a genome-scale metabolic model of [Clostridium] sp. CAG:417 (metagenomic species pangenome msp_0779): 12 reactions.
The model file names no subsystems; reactions are grouped by the subsystem or pathway that their identifiers have in BiGG, VMH, KEGG or MetaCyc, so a group may be only a fragment of its pathway.

reaction | equation | compartment | EC | gene rule | PMID
5-Aminolevulinate hydro-lyase(adding 5-aminolevulinate and | 2 5-Aminolevulinate -> 2 H2O + H+ + Porphobilinogen | cytosol | 4.2.1.24 | - | -
Porphobilinogen ammonia-lyase (polymerizing) | H2O + 4 Porphobilinogen -> 4 NH3 + Hydroxymethylbilane | cytosol | 2.5.1.61, 4.3.1.8 | - | -
Hydroxymethylbilane hydro-lyase(cyclizing) | Hydroxymethylbilane <-> H2O + UroporphyrinogenIII | cytosol | 4.2.1.75 | - | -
S-Adenosyl-L-methionine:uroporphyrin-III C-methyltransferase | 2 S-Adenosyl-L-methionine + UroporphyrinogenIII <-> 2 S-Adenosyl-homocysteine + 2 H+ + Precorrin 2 | cytosol | 2.1.1.107 | - | -
Protoporphyrin ferro-lyase | Protoporphyrin + Fe2+ -> Heme + 2 H+ | cytosol | 4.99.1.1 | - | -
(S)-4-Amino-5-oxopentanoate 4,5-aminomutase | 5-Aminolevulinate <-> L-Glutamate1-semialdehyde | cytosol | 5.4.3.8 | - | -
L-glutamate-semialdehyde: NADP+ | NADPH + H+ + L-Glutamyl-tRNA-Glu <-> NADP + L-Glutamate1-semialdehyde + tRNA-Glu | cytosol | 1.2.1.70 | - | -
L-Glutamate:tRNA(Glu) ligase (AMP-forming) | ATP + L-Glutamate + H+ + tRNA-Glu -> PPi + AMP + L-Glutamyl-tRNA-Glu | cytosol | 6.1.1.17, 6.1.1.24 | - | -
alpha-ribazole 5-phosphate phosphatase | H2O + alpha-Ribazole 5'-phosphate -> Phosphate + H+ + alpha-Ribazole | cytosol | 3.1.3.73 | - | -
adenosylcobyric acid synthase (glutamine-hydrolysing) | 4 H2O + 4 ATP + 4 L-Glutamine + Adenosyl cobyrinate diamide <-> 4 ADP + 4 Phosphate + 4 L-Glutamate + 4 H+ + Adenosylcobyric acid | cytosol | 6.3.5.10 | - | -
L-threonine-O-3-phosphate carboxy-lyase | H+ + L-Threonine phosphate -> CO2 + (R)-1-Aminopropan-2-yl phosphate | cytosol | 4.1.1.81 | - | -
coproporphyrinogen-III:S-adenosyl-L-methionine | 2 S-Adenosyl-L-methionine + CoproporphyrinogenIII <-> 2 CO2 + 2 L-Methionine + ProtoporphyrinogenIX + 2 5'-Deoxyadenosine | cytosol | 1.3.99.22 | - | -

Subsystem: Porphyrin and chlorophyll metabolism